One subsystem of Bacillota (hariszaf/metabolic_toy_model), a genome-scale metabolic model of an organism or community that the file does not name: 6 reactions and 7 genes.
The model file names no subsystems; reactions are grouped by the subsystem or pathway that their identifiers have in BiGG, VMH, KEGG or MetaCyc, so a group may be only a fragment of its pathway.

1. D-xylose aldose-ketose-isomerase, EC 5.3.1.5
   Xylose <=> D-Lyxulose  (cytosol)
   Genes: ENSB:D4wa6D2gL_bS4C4

2. ATP:D-xylulose 5-phosphotransferase, EC 2.7.1.17
   ATP + D-Lyxulose => ADP + H+ + D-Xylulose5-phosphate  (cytosol)
   Genes: ENSB:zKEv3Sj1U0JWgMY

3. UTP:alpha-D-glucose-1-phosphate uridylyltransferase, EC 2.7.7.9
   UTP + Glucose-1-phosphate => PPi + UDP-glucose  (cytosol)
   Genes: ENSB:AsfnLSFHnQk_mUT

4. UDP-glucose:NAD+ 6-oxidoreductase, EC 1.1.1.22
   H2O + 2 NAD + UDP-glucose <=> 2 NADH + 3 H+ + UDPglucuronate  (cytosol)
   Genes: ENSB:UcZMdJs3Co1xMt_ or ENSB:GNcimLkftqjX-d1

5. 2,5-dioxopentanoate:NADP+ 5-oxidoreductase, EC 1.2.1.26, 1.2.1.3
   H2O + NADP + 2,5-Dioxopentanoate => NADPH + 2-Oxoglutarate + 2 H+  (cytosol)
   Genes: ENSB:-RMcRF_TqCBkLVi

6. L-Arabitol:NADP+ 1-oxidoreductase, EC 1.1.1.21
   NADP + L-Lyxitol <=> NADPH + H+ + L-Arabinose  (cytosol)
   Genes: ENSB:OS5q7qVFS1oh0KI

Subsystem: Pentose and glucuronate interconversions